Bacterial secretion system - Mycobacterium tuberculosis H37Ra
KEGG pathway mra03070
Organism: Mycobacterium tuberculosis H37Ra (Prokaryotes > Bacteria > Actinomycetota > Mycobacterium)
Projected from a reference pathway through KEGG orthologs, so not all of it need apply to this organism.
Class: Environmental Information Processing > Membrane transport

Gram-negative bacteria secrete a wide range of proteins whose functions include biogenesis of organelles, such as pilli and flagella, nutrient acquisition, virulence, and efflux of drugs and other toxins. Six distinct secretion systems have been shown to mediate protein export through the inner and outer membranes of Gram-negative bacteria. These pathways are highly conserved throughout the Gram-negative bacterial species. In Gram-positive bacteria, secreted proteins are commonly translocated across the single membrane by the Sec pathway or the two-arginine (Tat) pathway.

Genes:
secD (MRA_2616): protein export protein SecD [K03072]
secF (MRA_2615): protein export protein SecF [K03074]
secE1 (MRA_0649): translocase [K03073]
secG (MRA_1448): protein-export membrane protein [K03075]
secY (MRA_0740): preprotein translocase subunit SecY [K03076]
yajC (MRA_2617): preprotein translocase subunit YajC [K03210]
MRA_3960: putative inner membrane protein translocase component YidC [K03217]
secA2 (MRA_1833): translocase [K03070; EC 7.4.2.8]
secA1 (MRA_3281): translocase [K03070; EC 7.4.2.8]
ftsY (MRA_2946): signal recognition particle FtsY [K03110]
ffh (MRA_2941): signal recognition particle protein Ffh [K03106; EC 3.6.5.4]
tatA (MRA_2109): twin argininte translocase protein [K03116]
tatB (MRA_1233): Sec-independent translocase [K03117]
tatC (MRA_2108): twin arginine-targeting protein translocase TatC [K03118]
